1311.983 (emmamglass/PATHGENN): Glycolysis / Gluconeogenesis
Organism: Streptococcus agalactiae
27 reactions and 38 genes.
The model file names no subsystems; reactions are grouped by the subsystem or pathway that their identifiers have in BiGG, VMH, KEGG or MetaCyc, so a group may be only a fragment of its pathway.
Identifiers like ckn:Calkro_1927 are KEGG genes, often of other species, which seem to stand in for this genome's matching genes.

1. Enzyme N6-(Dihydrolipoyl)Lysine:Nad+ Oxidoreductase; Dihydrolipoyl Dehydrogenase, EC 1.8.1.4
   Dihydrolipoamide-E + NAD <=> Enzyme N6-(lipoyl)lysine + NADH + H+  (cytosol)
   Genes: ckn:Calkro_1927 or sag:SAG0881

2. ATP:alpha-D-glucose 6-phosphotransferase, EC 2.7.1.1, 2.7.1.2
   ATP + ALPHA-D-GLUCOSE <=> 6-O-phosphonato-alpha-D-glucopyranose + ADP + H+  (cytosol)
   Genes: sag:SAG0471 or fmo:C4N19_01680 or myl:C3E77_01360

3. RXN-6182, EC 5.3.1.9
   6-O-phosphonato-alpha-D-glucopyranose <=> 6-O-phosphonato-beta-D-fructofuranose  (cytosol)
   Genes: ers:K210_07615 or sag:SAG0402

4. D-fructose 1,6-diphosphatase, EC 3.1.3.11
   H2O + 1,6-di-O-phosphonato-beta-D-fructofuranose <=> Phosphate + 6-O-phosphonato-beta-D-fructofuranose  (cytosol)
   Genes: sag:SAG0516

5. 6-phosphofructokinase, EC 2.7.1.11
   ATP + 6-O-phosphonato-beta-D-fructofuranose <=> ADP + H+ + 1,6-di-O-phosphonato-beta-D-fructofuranose  (cytosol)
   Genes: sag:SAG0940

6. 1,6-Diphosphofructose aldolase, EC 4.1.2.13
   1,6-di-O-phosphonato-beta-D-fructofuranose <=> Glycerone-phosphate + Glyceraldehyde3-phosphate  (cytosol)
   Genes: sag:SAG0127

7. Triosephosphate Isomerase, EC 5.3.1.1
   Glyceraldehyde3-phosphate <=> Glycerone-phosphate  (cytosol)
   Genes: sag:SAG0763

8. D-glyceraldehyde 3-phosphate:NADP+ oxidoreductase, EC 1.2.1.9
   H2O + NADP + Glyceraldehyde3-phosphate <=> NADPH + 2 H+ + 3-Phosphoglycerate  (cytosol)
   Genes: sag:SAG0823

9. 3-PGK, EC 2.7.2.3
   3-Phosphoglycerate + ATP <=> 1,3-Bisphospho-D-glycerate + ADP  (cytosol)
   Genes: stg:MGAS15252_1445 or dsd:GD606_04755

10. 3-phosphoglyceraldehyde dehydrogenase, EC 1.2.1.12, 1.2.1.59
   NAD + Phosphate + Glyceraldehyde3-phosphate <=> NADH + H+ + 1,3-Bisphospho-D-glycerate  (cytosol)
   Genes: sag:SAG1768

11. 2-Phospho-D-glycerate 2,3-phosphomutase, EC 5.4.2.1, 5.4.2.11, 5.4.2.12
   3-Phosphoglycerate <=> 2-Phospho-D-glycerate  (cytosol)
   Genes: sag:SAG0764 or fsm:CCS41_04070

12. 14-3-2-protein, EC 4.2.1.11
   2-Phospho-D-glycerate <=> H2O + Phosphoenolpyruvate  (cytosol)
   Genes: sagm:BSA_6500

13. ATP:pyruvate 2-O-phosphotransferase, EC 2.7.1.40
   ADP + Phosphoenolpyruvate + H+ <=> ATP + Pyruvate  (cytosol)
   Genes: sag:SAG0941

14. pyruvate dehydrogenase E1 component alpha subunit, EC 1.2.4.1, 2.2.1.6, 4.1.1.1
   Pyruvate + TPP + H+ => CO2 + 2-Hydroxyethyl-ThPP  (cytosol)
   Genes: sag:SAG1192 or sag:SAG0879 or sag:SAG0878

15. 2-(alpha-Hydroxyethyl)thiamine diphosphate:lipoamide, EC 1.2.4.1
   Lipoamide + 2-Hydroxyethyl-ThPP <=> TPP + S-Acetyldihydrolipoamide  (cytosol)
   Genes: sag:SAG0879 or sag:SAG0878

16. DIHYDLIPACETRANS-RXN, EC 2.3.1.12
   Acetyl-CoA + Dihydrolipoamide <=> CoA + S-Acetyldihydrolipoamide  (cytosol)
   Genes: sag:SAG0880

17. (S)-Lactate:NAD+ oxidoreductase, EC 1.1.1.27
   L-Lactate + NAD <=> NADH + Pyruvate + H+  (cytosol)
   Genes: sag:SAG0128 or sag:SAG0959

18. Aldose 1-epimerase, EC 5.1.3.3
   D-Glucose <=> beta-D-Glucose  (cytosol)
   Genes: ssv:SSU98_0443

19. Glucokinase, EC 2.7.1.1, 2.7.1.2
   ATP + beta-D-Glucose <=> ADP + H+ + beta-D-Glucose 6-phosphate  (cytosol)
   Genes: sag:SAG0471 or fmo:C4N19_01680 or myl:C3E77_01360

20. Salicin 6-phosphate glucohydrolase, EC 3.2.1.86
   Salicin-6P + H2O <=> Saligenin + beta-D-Glucose 6-phosphate  (cytosol)
   Genes: sag:SAG0791 or sof:NCTC11214_02786 or sagm:BSA_11720

21. Arbutin 6-phosphate glucohydrolase, EC 3.2.1.86
   Arbutin-6P + H2O <=> Quinol + beta-D-Glucose 6-phosphate  (cytosol)
   Genes: sag:SAG0791 or sof:NCTC11214_02786 or sagm:BSA_11720

22. Glucose-6-Phosphate Isomerase, EC 5.1.3.15, 5.3.1.9
   D-glucose-6-phosphate <=> beta-D-Glucose 6-phosphate  (cytosol)
   Genes: ers:K210_07615 or thig:FE785_10485 or sag:SAG0402 or splb:SFPGR_17730

23. Glucose-6-Phosphate Isomerase, EC 5.3.1.9
   beta-D-Glucose 6-phosphate <=> D-fructose-6-phosphate  (cytosol)
   Genes: ers:K210_07615 or sag:SAG0402

24. Phosphoglucomutase, EC 5.4.2.2, 5.4.2.5
   Glucose-1-phosphate <=> D-glucose-6-phosphate  (cytosol)
   Genes: sagm:BSA_11390 or stur:STURON_00823

25. ALCOHOL-DEHYDROG-RXN, EC 1.1.1.1, 1.1.1.71
   Ethanol + NAD <=> NADH + H+ + Acetaldehyde  (cytosol)
   Genes: sag:SAG0054 or std:SPPN_10495 or sag:SAG0053 or sag:SAG0428

26. Protein-N(pai)-phosphohistidine:sugar N(pai)-phosphotransferase, EC 2.7.1.69
   Ursin + Protein N-pros-phosphohistidine <=> Arbutin-6P + Protein histidine  (cytosol)
   Genes: cbei:LF65_00757

27. Protein-N(pai)-phosphohistidine:sugar N(pai)-phosphotransferase, EC 2.7.1.69
   Salicin + Protein N-pros-phosphohistidine <=> Salicin-6P + Protein histidine  (cytosol)
   Genes: cbei:LF65_00757